Glycine, serine and threonine metabolism - Stenotrophomonas sp. LM091
KEGG pathway slm00260
Organism: Stenotrophomonas sp. LM091 (Prokaryotes > Bacteria > other Gammaproteobacteria > Stenotrophomonas)
Projected from a reference pathway through KEGG orthologs, so not all of it need apply to this organism.
Class: Metabolism > Amino acid metabolism

Serine is derived from 3-phospho-D-glycerate, an intermediate of glycolysis, and glycine is derived from serine. Threonine is an essential amino acid, which animals cannot synthesize. In bacteria and plants, threonine is derived from aspartate.

Threonine biosynthesis, aspartate => homoserine => threonine (module M00018, complete in this genome):
(1) L-Aspartate => 4-Phospho-L-aspartate. ATP + L-Aspartate <=> ADP + 4-Phospho-L-aspartate (R00480, EC 2.7.2.4). Catalysed by bifunctional aspartokinase / homoserine dehydrogenase 1: BIZ42_18030; bifunctional diaminopimelate decarboxylase / aspartate kinase: BIZ42_14370.
(2) 4-Phospho-L-aspartate => L-Aspartate 4-semialdehyde. L-Aspartate 4-semialdehyde + Orthophosphate + NADP+ <=> 4-Phospho-L-aspartate + NADPH + H+ (R02291, EC 1.2.1.11). Catalysed by aspartate-semialdehyde dehydrogenase: BIZ42_03885.
(3) L-Aspartate 4-semialdehyde <=> L-Homoserine. L-Homoserine + NAD+ <=> L-Aspartate 4-semialdehyde + NADH + H+ (R01773, EC 1.1.1.3). Catalysed by homoserine dehydrogenase: BIZ42_04865; bifunctional aspartokinase / homoserine dehydrogenase 1: BIZ42_18030. Alternatively: L-Homoserine + NADP+ <=> L-Aspartate 4-semialdehyde + NADPH + H+ (R01775, EC 1.1.1.3). Catalysed by homoserine dehydrogenase: BIZ42_04865; bifunctional aspartokinase / homoserine dehydrogenase 1: BIZ42_18030.
(4) L-Homoserine => O-Phospho-L-homoserine. ATP + L-Homoserine <=> ADP + O-Phospho-L-homoserine (R01771, EC 2.7.1.39). Catalysed by homoserine kinase: BIZ42_18035.
(5) O-Phospho-L-homoserine => L-Threonine. O-Phospho-L-homoserine + H2O <=> L-Threonine + Orthophosphate (R01466, EC 4.2.3.1). Catalysed by threonine synthase: BIZ42_18040.

Betaine biosynthesis, choline => betaine (module M00555, complete in this genome):
(1) Choline => Betaine aldehyde. Choline + Acceptor <=> Betaine aldehyde + Reduced acceptor (R01025, EC 1.1.99.1). Catalysed by choline dehydrogenase: BIZ42_06615.
(2) Betaine aldehyde => Betaine. Betaine aldehyde + NAD+ + H2O <=> Betaine + NADH + 2 H+ (R02565, EC 1.2.1.8). Catalysed by betaine-aldehyde dehydrogenase: BIZ42_06610. Alternatively: Betaine aldehyde + NADP+ + H2O <=> Betaine + NADPH + 2 H+ (R02566, EC 1.2.1.8). Catalysed by betaine-aldehyde dehydrogenase: BIZ42_06610.

Glycine cleavage system (module M00621, complete in this genome):
(1) Glycine + Lipoylprotein <=> [Protein]-S8-aminomethyldihydrolipoyllysine + CO2 (R03425, EC 1.4.4.2). Catalysed by glycine cleavage system P protein (glycine dehydrogenase): BIZ42_04605.
(2) [Protein]-S8-aminomethyldihydrolipoyllysine + Tetrahydrofolate <=> Dihydrolipoylprotein + 5,10-Methylenetetrahydrofolate + Ammonia (R04125, EC 2.1.2.10). Catalysed by glycine cleavage system T protein (aminomethyltransferase): gcvT (BIZ42_04985).
(3) Dihydrolipoylprotein => Lipoylprotein. Dihydrolipoylprotein + NAD+ <=> Lipoylprotein + NADH + H+ (R03815, EC 1.8.1.4). Catalysed by dihydrolipoyl dehydrogenase: BIZ42_02255, BIZ42_02785, BIZ42_07185, BIZ42_17750.
(4) From the substrate of step 2: Glycine + Tetrahydrofolate => Ammonia + 5,10-Methylenetetrahydrofolate. Glycine + Tetrahydrofolate + NAD+ <=> 5,10-Methylenetetrahydrofolate + Ammonia + CO2 + NADH + H+ (R01221, EC 1.4.1.27). Catalysed by glycine cleavage system P protein (glycine dehydrogenase): BIZ42_04605; dihydrolipoyl dehydrogenase: BIZ42_02255, BIZ42_02785, BIZ42_07185, BIZ42_17750; glycine cleavage system T protein (aminomethyltransferase): gcvT; glycine cleavage system H protein: BIZ42_04980.

Cysteine biosynthesis, homocysteine + serine => cysteine (module M00338, complete in this genome):
(1) L-Serine + L-Homocysteine => L-Cystathionine. L-Serine + L-Homocysteine <=> L-Cystathionine + H2O (R01290, EC 4.2.1.22). Catalysed by cystathionine beta-synthase: BIZ42_11875.
(2) L-Cystathionine <=> L-Cysteine. L-Cystathionine + H2O <=> L-Cysteine + Ammonia + 2-Oxobutanoate (R01001, EC 4.4.1.1). Catalysed by cystathionine gamma-lyase: BIZ42_11880.

Serine biosynthesis, glycerate-3P => serine (module M00020, partly present):
(1) 3-Phospho-D-glycerate <=> 3-Phosphonooxypyruvate. 3-Phospho-D-glycerate + NAD+ <=> 3-Phosphonooxypyruvate + NADH + H+ (R01513, EC 1.1.1.95). Catalysed by D-3-phosphoglycerate dehydrogenase / 2-oxoglutarate reductase: BIZ42_18190.
(2) 3-Phosphonooxypyruvate <=> O-Phospho-L-serine. O-Phospho-L-serine + 2-Oxoglutarate <=> 3-Phosphonooxypyruvate + L-Glutamate (R04173, EC 2.6.1.52). Catalysed by phosphoserine aminotransferase: BIZ42_02380.
(3) O-Phospho-L-serine => L-Serine. Reaction R00582. No gene is listed for this step.

Further reactions:
  Glycine <=> L-Serine. 5,10-Methylenetetrahydrofolate + Glycine + H2O <=> Tetrahydrofolate + L-Serine (R00945, EC 2.1.2.1). Catalysed by glycine hydroxymethyltransferase: glyA (BIZ42_12220).
  L-Serine => Pyruvate. L-Serine <=> Pyruvate + Ammonia (R00220, EC 4.3.1.17, 4.3.1.19). Catalysed by L-serine dehydratase: BIZ42_04855; threonine dehydratase: BIZ42_06125, BIZ42_08485.
  Glycine <=> L-2-Amino-3-oxobutanoic acid. Acetyl-CoA + Glycine <=> CoA + L-2-Amino-3-oxobutanoic acid (R00371, EC 2.3.1.29). Catalysed by glycine C-acetyltransferase: BIZ42_13270.
  L-Threonine => 2-Oxobutanoate. L-Threonine <=> 2-Oxobutanoate + Ammonia (R00996, EC 4.3.1.19). Catalysed by threonine dehydratase: BIZ42_06125, BIZ42_08485.
  L-Threonine => L-2-Amino-3-oxobutanoic acid. L-Threonine + NAD+ <=> L-2-Amino-3-oxobutanoic acid + NADH + H+ (R01465, EC 1.1.1.103). Catalysed by threonine 3-dehydrogenase: BIZ42_13280.
  L-Serine <=> D-Serine (R00589, EC 5.1.1.10). Catalysed by amino-acid racemase: BIZ42_05650.
  L-Serine => L-Cysteine. L-Serine + Hydrogen sulfide <=> L-Cysteine + H2O (R00891, EC 4.2.1.22). Catalysed by cystathionine beta-synthase: BIZ42_11875.
  L-Serine => Phosphatidylserine. CDP-diacylglycerol + L-Serine <=> CMP + Phosphatidylserine (R01800, EC 2.7.8.8). Catalysed by CDP-diacylglycerol---serine O-phosphatidyltransferase: BIZ42_01610, BIZ42_12020.
  L-Serine => L-Tryptophan. L-Serine + Indoleglycerol phosphate <=> L-Tryptophan + D-Glyceraldehyde 3-phosphate + H2O (R02722, EC 4.2.1.20). Catalysed by tryptophan synthase alpha chain: BIZ42_03850; tryptophan synthase beta chain: BIZ42_03860.
  D-Glycerate <=> Hydroxypyruvate. D-Glycerate + NAD+ <=> Hydroxypyruvate + NADH + H+ (R01388, EC 1.1.1.81). Catalysed by glyoxylate/hydroxypyruvate/2-ketogluconate reductase: BIZ42_03890.
  D-Glycerate <=> Hydroxypyruvate. D-Glycerate + NADP+ <=> Hydroxypyruvate + NADPH + H+ (R01392, EC 1.1.1.79, 1.1.1.81). Catalysed by glyoxylate/hydroxypyruvate/2-ketogluconate reductase: BIZ42_03890.
  D-Glycerate => 3-Phospho-D-glycerate. ATP + D-Glycerate <=> ADP + 3-Phospho-D-glycerate (R01514, EC 2.7.1.31). Catalysed by D-glycerate 3-kinase: BIZ42_04780.
  2-Phospho-D-glycerate <=> 3-Phospho-D-glycerate (R01518, EC 5.4.2.11). Catalysed by 2,3-bisphosphoglycerate-dependent phosphoglycerate mutase: gpmA (BIZ42_15075).

Modules complete in this genome:
  Cysteine biosynthesis, homocysteine + serine => cysteine (M00338)
  Threonine biosynthesis, aspartate => homoserine => threonine (M00018)
  Betaine biosynthesis, choline => betaine (M00555)
  Glycine cleavage system (M00621)
